One subsystem of AGORA2 Klebsiella pneumoniae UHKPC45, a genome-scale metabolic model of Klebsiella pneumoniae UHKPC45, version 2.01: 13 reactions and 17 genes.
Reactions are grouped by the subsystem they have in other AGORA2 strains.

1. D-Glutamate hydro-lyase (cyclizing)
   D-Glutamate <-> 5-Oxo-D-proline + Water  (cytoplasm)
   Genes: Y972_RS18485

2. glutamate racemase, EC 5.1.1.3
   D-Glutamate <-> L-glutamate  (cytoplasm)
   Genes: 1284819.3.3710.peg

3. L-Alanine Transaminase, EC 2.6.1.2
   2-Oxoglutarate + L-alanine <-> L-glutamate + Pyruvate  (cytoplasm)
   Genes: 1284819.3.378.peg

4. ATP:L-glutamate 1-phosphotransferase
   ATP + L-glutamate + proton <-> ADP + L-Glutamyl 1-phosphate  (cytoplasm)
   Genes: WP_002916508.1 or Y972_RS16370

5. Glutamine Synthetase, EC 6.3.1.2
   ATP + L-glutamate + Ammonium -> ADP + L-glutamine + proton + hydrogenphosphate  (cytoplasm)
   Genes: 1284819.3.3792_18.peg

6. glutaminase, EC 1.4.1.13, 1.4.7.1, 3.5.1.2, 3.5.1.38, 4.3.3.6, 6.3.4.2, 6.3.5.2, 6.3.5.4, 6.3.5.5
   L-glutamine + Water -> L-glutamate + Ammonium  (cytoplasm)
   Genes: 1284819.3.3936.peg

7. Glutamate Decarboxylase, EC 4.1.1.15
   L-glutamate + proton -> 4-Aminobutanoate + Carbon dioxide  (cytoplasm)
   Genes: WP_002916576.1

8. 4-aminobutyrate transaminase, EC 2.6.1.19
   4-Aminobutanoate + 2-Oxoglutarate -> L-glutamate + Succinic semialdehyde  (cytoplasm)
   Genes: Y972_RS13810 or Y972_RS07655

9. glutamate dehydrogenase (NADP), EC 1.4.1.4
   L-glutamate + Water + Nicotinamide adenine dinucleotide phosphate <-> 2-Oxoglutarate + proton + Nicotinamide adenine dinucleotide phosphate - reduced + Ammonium  (cytoplasm)
   Genes: 1284819.3.3009_8.peg

10. L-Glutamate:NADP+ oxidoreductase (transaminating), EC 1.4.1.13
   2 L-glutamate + Nicotinamide adenine dinucleotide phosphate <-> 2-Oxoglutarate + L-glutamine + proton + Nicotinamide adenine dinucleotide phosphate - reduced  (cytoplasm)
   Genes: Y972_RS14815 and Y972_RS14820

11. glutamate synthase (NADH2), EC 1.4.1.13
   2-Oxoglutarate + L-glutamine + proton + Nicotinamide adenine dinucleotide - reduced -> 2 L-glutamate + Nicotinamide adenine dinucleotide  (cytoplasm)
   Genes: 1284819.3.1457_1.peg or 1284819.3.1458_2.peg or 1284819.3.2504_2.peg

12. 1-pyrroline-5-carboxylate dehydrogenase, EC 1.5.1.12
   1-Pyrroline-5-carboxylate + 2 Water + Nicotinamide adenine dinucleotide -> L-glutamate + proton + Nicotinamide adenine dinucleotide - reduced  (cytoplasm)
   Genes: Y972_RS03700

13. 1-pyrroline-5-carboxylate dehydrogenase, EC 1.5.1.12
   L-Glutamate 5-semialdehyde + Water + Nicotinamide adenine dinucleotide -> L-glutamate + 2 proton + Nicotinamide adenine dinucleotide - reduced  (cytoplasm)
   Genes: Y972_RS03700

Subsystem: Glutamate metabolism